One subsystem of Path2Models BMID000000140498, a genome-scale metabolic model of Thermus thermophilus (strain HB8 / ATCC 27634 / DSM 579): 4 reactions and 5 genes.
The model assigns no subsystems; reactions are grouped by the KEGG pathway of their KEGG reaction, so a group may be only a fragment of its pathway. Arrows are two-way because the pipeline did not curate directions.

- H(+) + beta-D-glucose 6-phosphate(2-) + ADP <=> ATP + D-glucopyranose in the intracellular. ATP:D-glucose 6-phosphotransferase (EC 2.7.1.1, 2.7.1.2), encoded by TTH_RS01575 [TTHA0299]. KEGG R00299.
- H2O + 1D-myo-inositol 3-phosphate(2-) <=> myo-inositol + phosphate in the intracellular. 1D-myo-Inositol 3-phosphate phosphohydrolase (EC 3.1.3.25), encoded by TTH_RS00400 [TTHA0077]. KEGG R01187.
- H(+) + diphosphate(3-) + dTDP-alpha-D-glucose <=> H(+) + dTTP(3-) + alpha-D-glucose 1-phosphate(2-) in the intracellular. dTTP:alpha-D-glucose-1-phosphate thymidylyltransferase (EC 2.7.7.24, 2.7.7.33), encoded by TTH_RS01165 [TTHA0224] or MetaCyc_GH8R_233_MONOMER. KEGG R02328.
- beta-D-glucose 6-phosphate(2-) <=> alpha-D-glucose 1-phosphate(2-) in the intracellular. alpha-D-Glucose 1-phosphate 1,6-phosphomutase (EC 5.4.2.2, 5.4.2.5), encoded by TTH_RS01860 [TTHA0353]. KEGG R08639.

Subsystem: Streptomycin biosynthesis